Pentose phosphate pathway in Lactobacillus helveticus CNRZ32
Subsystem of Lactobacillus helveticus CNRZ32 (Tjmoutinho/Lactobacillus), a genome-scale metabolic model of Lactobacillus helveticus CNRZ32. It holds 14 reactions and 15 genes.
The model file names no subsystems; reactions are grouped by the subsystem or pathway that their identifiers have in BiGG, VMH, KEGG or MetaCyc, so a group may be only a fragment of its pathway.

1. ATP:D-ribose 5-phosphotransferase, EC 2.7.1.15
   ATP + D-Ribose <-> ADP + H+ + ribose-5-phosphate  (cytosol)
   Genes: 326425_._4_._peg_._775

2. ATP:D-ribose-5-phosphate diphosphotransferase, EC 2.7.6.1
   ATP + ribose-5-phosphate <-> AMP + H+ + PRPP  (cytosol)
   Genes: 326425_._4_._peg_._179 or 326425_._4_._peg_._2374

3. D-Ribose 1,5-phosphomutase, EC 5.4.2.2, 5.4.2.7
   Ribose 1-phosphate <-> ribose-5-phosphate  (cytosol)
   Genes: 326425_._4_._peg_._295

4. ATP:2-dehydro-3-deoxy-D-gluconate 6-phosphotransferase, EC 2.7.1.178, 2.7.1.45
   ATP + 2-keto-3-deoxygluconate <-> ADP + H+ + 2-Keto-3-deoxy-6-phosphogluconate  (cytosol)
   Genes: 326425_._4_._peg_._284

5. ATP:(R)-glycerate 2-phosphotransferase, EC 2.7.1.-, 2.7.1.165, 2.7.1.31
   ATP + Glycerate <-> ADP + H+ + 2-Phospho-D-glycerate  (cytosol)
   Genes: 326425_._4_._peg_._1307

6. 2-deoxy-D-ribose-5-phosphate acetaldehyde-lyase (D-glyceraldehyde-3-phosphate-forming), EC 4.1.2.4
   deoxyribose-5-phosphate <-> Acetaldehyde + Glyceraldehyde3-phosphate  (cytosol)
   Genes: 326425_._4_._peg_._2183 or 326425_._4_._peg_._2185

7. Deoxyribokinase, EC 2.7.1.15
   ADP + H+ + deoxyribose-5-phosphate <-> ATP + Thyminose  (cytosol)
   Genes: 326425_._4_._peg_._775

8. ATP:D-Gluconate 6-phosphotransferase, EC 2.7.1.12
   ATP + GLCN <-> ADP + H+ + 6-Phospho-D-gluconate  (cytosol)
   Genes: 326425_._4_._peg_._2224 or 326425_._4_._peg_._2224

9. 6-Phospho-D-gluconate:NADP+ 2-oxidoreductase (decarboxylating), EC 1.1.1.351, 1.1.1.44
   NADP + 6-Phospho-D-gluconate -> NADPH + CO2 + D-Ribulose5-phosphate  (cytosol)
   Genes: 326425_._4_._peg_._2467

10. D-Ribulose-5-phosphate 3-epimerase, EC 5.1.3.1
   D-Ribulose5-phosphate <-> D-Xylulose5-phosphate  (cytosol)
   Genes: 326425_._4_._peg_._1720 or 326425_._4_._peg_._547

11. D-Xylulose 5-phosphate D-glyceraldehyde-3-phosphate-lyase (adding phosphate; acetyl-phosphate-forming), EC 4.1.2.22, 4.1.2.9
   Phosphate + D-Xylulose5-phosphate -> H2O + Glyceraldehyde3-phosphate + Acetylphosphate  (cytosol)
   Genes: 326425_._4_._peg_._720

12. D-ribose-5-phosphate aldose-ketose-isomerase, EC 5.3.1.6
   D-Ribulose5-phosphate -> ribose-5-phosphate  (cytosol)

13. beta-D-Glucose-6-phosphate:NADP+ 1-oxoreductase, EC 1.1.1.49
   NADP + beta-D-Glucose 6-phosphate <-> NADPH + H+ + 6-phospho-D-glucono-1-5-lactone  (cytosol)
   Genes: 326425_._4_._peg_._2145

14. 6-Phospho-D-glucono-1,5-lactone lactonohydrolase, EC 3.1.1.31
   H2O + 6-phospho-D-glucono-1-5-lactone -> H+ + 6-Phospho-D-gluconate  (cytosol)
   Genes: 326425_._4_._peg_._867

Genes: 326425_._4_._peg_._775, 326425_._4_._peg_._284, 326425_._4_._peg_._1720, 326425_._4_._peg_._547, 326425_._4_._peg_._1307, 326425_._4_._peg_._867, 326425_._4_._peg_._2183, 326425_._4_._peg_._2185, 326425_._4_._peg_._179, 326425_._4_._peg_._2374, 326425_._4_._peg_._2467, 326425_._4_._peg_._720, 326425_._4_._peg_._2224, 326425_._4_._peg_._2145, 326425_._4_._peg_._295